Core_model_1_0_0_alpha (Subasree514/Flux_Simulations): folate transformations I
Organism: an organism or community that the file does not name
13 reactions.

- HOMO-CYS + 5-METHYL-THF => Tetrahydrofolate + L-Methionine in the plastid. HOMOCYSMETB12-RXN:5-methyltetrahydrofolate--homocysteine S-methyltransferase (EC 2.1.1.13), no gene assigned.
- Formate [plastid] + Tetrahydrofolate [plastid] + ATP [plastid] => Pi [cytoplasm] + ADP [plastid] + 10-FORMYL-THF [plastid]. FORMATETHFLIG-RXN:Formate--tetrahydrofolate ligase (EC 6.3.4.3), no gene assigned.
- H2O + 10-FORMYL-THF => H+ + Formate + Tetrahydrofolate in the plastid. FORMYLTHFDEFORMYL-RXN:Formyltetrahydrofolate deformylase (EC 3.5.1.10), no gene assigned.
- Tetrahydrofolate + L-Serine <=> Glycine + H2O + METHYLENE-THF in the plastid. GLYOHMETRANS-RXN:NIL (EC 2.1.2.1), no gene assigned.
- H+ + NADH + METHYLENE-THF => 5-METHYL-THF + NAD in the cytoplasm. 1.5.1.20-RXN:Methylenetetrahydrofolate reductase (NADPH), no gene assigned.
- HOMO-CYS + 5-METHYL-THF => L-Methionine + Tetrahydrofolate in the cytoplasm. HOMOCYSMETB12-RXN:5-methyltetrahydrofolate--homocysteine S-methyltransferase (EC 2.1.1.13), no gene assigned.
- L-Serine + Tetrahydrofolate <=> Glycine + H2O + METHYLENE-THF in the cytoplasm. GLYOHMETRANS-RXN:NIL (EC 2.1.2.1), no gene assigned.
- NADP + METHYLENE-THF => NADPH + 5-10-METHENYL-THF in the cytoplasm. METHYLENETHFDEHYDROG-NADP-RXN:Methylenetetrahydrofolate dehydrogenase (NADP+) (EC 1.5.1.5), no gene assigned.
- 5-10-METHENYL-THF + H2O => H+ + 10-FORMYL-THF in the cytoplasm. METHENYLTHFCYCLOHYDRO-RXN:Methenyltetrahydrofolate cyclohydrolase (EC 3.5.4.9), no gene assigned.
- H+ + Dihydrofolate + NADPH => Tetrahydrofolate + NADP in the mitochondrion. DIHYDROFOLATEREDUCT-RXN:Dihydrofolate reductase (EC 1.5.1.3), no gene assigned.
- Tetrahydrofolate + Glycine + NAD => CARBON-DIOXIDE + NH3 + METHYLENE-THF + NADH in the mitochondrion. GCVMULTI-RXN:NIL, no gene assigned.
- L-Serine + Tetrahydrofolate <=> METHYLENE-THF + Glycine + H2O in the mitochondrion. GLYOHMETRANS-RXN:NIL (EC 2.1.2.1), no gene assigned.
- METHYLENE-THF + dUMP => dTMP + Dihydrofolate in the mitochondrion. THYMIDYLATESYN-RXN:Thymidylate synthase (EC 2.1.1.45), no gene assigned.